Path2Models BMID000000141433: Cysteine and methionine metabolism
Organism: Streptococcus suis (strain BM407)
32 reactions and 31 genes.
The model assigns no subsystems; reactions are grouped by the KEGG pathway of their KEGG reaction, so a group may be only a fragment of its pathway. Arrows are two-way because the pipeline did not curate directions.

1. ATP:L-aspartate 4-phosphotransferase (MNXR861_i), EC 2.7.2.4
   ATP + L-aspartate(1-) <=> 4-phosphonato-L-aspartic acid(2-) + ADP  (intracellular)
   Genes: SSUBM407_RS08715 or MetaCyc_GJD0_1764_MONOMER

2. L-Aspartate-4-semialdehyde:NADP+ oxidoreductase (phosphorylating) (MNXR832_i), EC 1.2.1.11
   H(+) + 4-phosphonato-L-aspartic acid(2-) + NADPH <=> L-aspartate 4-semialdehyde + NADP(+) + phosphate  (intracellular)
   Genes: SSUBM407_RS06120 or MetaCyc_GJD0_1234_MONOMER

3. L-Homoserine:NAD+ oxidoreductase (MNXR3044_i), EC 1.1.1.3
   H(+) + NADH(2-) + L-aspartate 4-semialdehyde <=> L-homoserine zwitterion + NAD(+)  (intracellular)
   Genes: SSUBM407_RS05745

4. L-homoserine:NADP+ oxidoreductase (MNXR3045_i), EC 1.1.1.3
   H(+) + L-aspartate 4-semialdehyde + NADPH <=> L-homoserine zwitterion + NADP(+)  (intracellular)
   Genes: SSUBM407_RS05745 or MetaCyc_GJD0_1155_MONOMER

5. Succinyl-CoA:L-homoserine O-succinyltransferase (MNXR3051_i), EC 2.3.1.46
   CoA + O-succinyl-L-homoserinate(1-) <=> L-homoserine zwitterion + succinyl-CoA(5-)  (intracellular)
   Genes: metA

6. Acetyl-CoA:L-homoserine O-acetyltransferase (MNXR3046_i), EC 2.3.1.31
   CoA + O-acetyl-L-homoserine zwitterion <=> acetyl-CoA(4-) + L-homoserine zwitterion  (intracellular)

7. acetyl-CoA:L-serine O-acetyltransferase (MNXR4808_i), EC 2.3.1.30
   CoA + O-acetyl-L-serine zwitterion <=> acetyl-CoA(4-) + L-serine  (intracellular)
   Genes: cysE or MetaCyc_GJD0_1871_MONOMER

8. L-Serine hydro-lyase (MNXR4815_i), EC 4.3.1.17
   2-aminoacrylic acid + H2O <=> L-serine  (intracellular)
   Genes: sdaAB or sdaAA

9. 3-Mercaptolactate:NAD+ oxidoreductase (MNXR31849_i), EC 1.1.1.27
   H(+) + NADH(2-) + 3-mercaptopyruvate <=> NAD(+) + 3-Mercaptolactate  (intracellular)
   Genes: SSUBM407_RS04535

10. Methylthioadenosine methylthioribohydrolase (MNXR55735_i), EC 3.2.2.16, 3.2.2.9
   adenine + 5-S-methyl-5-thio-alpha-D-ribofuranose <=> 5'-S-methyl-5'-thioadenosine + H2O  (intracellular)
   Genes: SSUBM407_RS07665

11. L-cystathionine L-homocysteine-lyase (deaminating; pyruvate-forming) (MNXR1361_i), EC 4.4.1.8
   H2O + L-cystathionine dizwitterion <=> homocysteine zwitterion + NH4(+) + pyruvate  (intracellular)
   Genes: SSUBM407_RS07570 or MetaCyc_GJD0_1531_MONOMER

12. 5-Methyltetrahydropteroyltri-L-glutamate:L-homocysteine S-methyltransferase (MNXR7613_i), EC 2.1.1.14
   homocysteine zwitterion + 5-methyltetrahydropteroyltri-L-glutamate(4-) <=> tetrahydropteroyltri-L-glutamate(4-) + L-methionine zwitterion  (intracellular)
   Genes: metE or mmuM or MetaCyc_GJD0_1732_MONOMER

13. ATP:L-methionine S-adenosyltransferase (MNXR3487_i), EC 2.5.1.6
   H2O + ATP + L-methionine zwitterion <=> diphosphate(3-) + S-adenosyl-L-methionine + phosphate  (intracellular)
   Genes: metK or MetaCyc_GJD0_1589_MONOMER

14. S-Adenosyl-L-methionine:DNA (cytosine-5-)-methyltransferase (MNXR59724_i), EC 2.1.1.37
   H(+) + a DNA 5-methylcytosine + S-adenosyl-L-homocysteine <=> DNA-Cytosines + S-adenosyl-L-methionine  (intracellular)
   Genes: dcm or dcm

15. S-Adenosyl-L-methionine:L-homocysteine S-methyltransferase (MNXR2929_i), EC 2.1.1.-, 2.1.1.10
   H(+) + S-adenosyl-L-homocysteine + L-methionine zwitterion <=> homocysteine zwitterion + S-adenosyl-L-methionine  (intracellular)
   Genes: mmuM or metE

16. S-(5-deoxy-D-ribos-5-yl)-L-homocysteine homocysteine-lyase [(4S)-4,5-dihydroxypentan-2,3-dione-forming] (MNXR4623_i), EC 4.4.1.21
   homocysteine zwitterion + (S)-4,5-dihydroxypentane-2,3-dione <=> S-(5-deoxy-D-ribos-5-yl)-L-homocysteine zwitterion  (intracellular)
   Genes: SSUBM407_RS02000 or MetaCyc_GJD0_410_MONOMER

17. S-Adenosyl-L-homocysteine homocysteinylribohydrolase (MNXR579_i), EC 3.2.2.9
   adenine + S-(5-deoxy-D-ribos-5-yl)-L-homocysteine zwitterion <=> S-adenosyl-L-homocysteine + H2O  (intracellular)
   Genes: SSUBM407_RS07665 or MetaCyc_GJD0_1549_MONOMER

18. O4-succinyl-L-homoserine:hydrogen sulfide S-(3-amino-3-carboxypropyl)transferase (MNXR32404_i), EC 2.5.1.-, 2.5.1.48, 4.2.99.9
   O-succinyl-L-homoserinate(1-) + hydrogen sulfide <=> homocysteine zwitterion + succinate(2-)  (intracellular)
   Genes: SSUBM407_RS07575

19. O-acetyl-L-homoserine acetate-lyase (L-homocysteine forming) (MNXR14935_i), EC 2.5.1.49
   H(+) + thioredoxin + trioxidosulfanidosulfate(1-) + O-acetyl-L-homoserine zwitterion <=> homocysteine zwitterion + thioredoxin disulfide + acetate + HSO(3)(-)  (intracellular)
   Genes: SSUBM407_RS07575 or SSUBM407_RS04720

20. O3-acetyl-L-serine:hydrogen-sulfide 2-amino-2-carboxyethyltransferase (MNXR30965_i), EC 2.5.1.47, 2.5.1.49, 2.5.1.65, 4.2.99.8
   acetate + L-cysteine zwitterion <=> O-acetyl-L-serine zwitterion + hydrogen sulfide  (intracellular)
   Genes: cysK or MetaCyc_GJD0_424_MONOMER

21. O3-Acetyl-L-serine acetate-lyase (adding hydrogen sulfide) (MNXR1354_i), EC 2.5.1.47, 2.5.1.48
   H(+) + S-sulfo-L-cysteine + acetate <=> trioxidosulfanidosulfate(1-) + O-acetyl-L-serine zwitterion  (intracellular)
   Genes: MetaCyc_GJD0_424_MONOMER

22. L-Cysteine hydrogen-sulfide-lyase (deaminating; pyruvate-forming) (MNXR32753_i), EC 4.1.99.1, 4.4.1.1, 4.4.1.8
   H2O + L-cysteine zwitterion <=> H(+) + NH4(+) + pyruvate + hydrogen sulfide  (intracellular)
   Genes: SSUBM407_RS07570 or MetaCyc_GJD0_1179_MONOMER

23. O-acetyl-L-homoserine:hydrogen sulfide S-(3-amino-3-carboxypropyl)transferase (MNXR30666_i), EC 2.5.1.49, 4.2.99.10, 4.2.99.8
   O-acetyl-L-homoserine zwitterion + hydrogen sulfide <=> homocysteine zwitterion + acetate  (intracellular)
   Genes: SSUBM407_RS04720 or SSUBM407_RS07575 or MetaCyc_GJD0_954_MONOMER

24. O-Acetyl-L-homoserine succinate-lyase (adding cysteine) (MNXR3488_i), EC 2.5.1.48, 2.5.1.49, 4.2.99.9
   H(+) + acetate + L-cystathionine dizwitterion <=> L-cysteine zwitterion + O-acetyl-L-homoserine zwitterion  (intracellular)
   Genes: SSUBM407_RS07575

25. O-Succinyl-L-homoserine succinate-lyase (adding cysteine) (MNXR4843_i), EC 2.5.1.48, 4.2.99.9
   H(+) + succinate(2-) + L-cystathionine dizwitterion <=> L-cysteine zwitterion + O-succinyl-L-homoserinate(1-)  (intracellular)
   Genes: SSUBM407_RS07575 or MetaCyc_GJD0_1531_MONOMER

26. L-cystathionine cysteine-lyase (deaminating; 2-oxobutanoate-forming) (MNXR1358_i), EC 4.4.1.1
   H2O + L-cystathionine dizwitterion <=> NH4(+) + 2-oxobutanoate + L-cysteine zwitterion  (intracellular)
   Genes: MetaCyc_GJD0_1179_MONOMER

27. O-Succinyl-L-homoserine succinate-lyase (deaminating; 2-oxobutanoate-forming) (MNXR4845_i), EC 2.5.1.48, 4.2.99.9
   H(+) + H2O + O-succinyl-L-homoserinate(1-) <=> 2 H(+) + NH4(+) + 2-oxobutanoate + succinate(2-)  (intracellular)
   Genes: SSUBM407_RS07575

28. L-Cystine L-Cysteine-lyase (deaminating) (MNXR1351_i), EC 4.4.1.1, 4.4.1.8
   H2O + L-cystine zwitterion <=> NH4(+) + pyruvate + 3-disulfanyl-L-alanine zwitterion  (intracellular)
   Genes: SSUBM407_RS07570

29. 5-Methyltetrahydrofolate:L-homocysteine S-methyltransferase (MNXR3495_i), EC 2.1.1.13, 2.1.1.14
   L-methionine zwitterion + (6S)-5,6,7,8-tetrahydrofolate <=> homocysteine zwitterion + 5-methyltetrahydrofolate(2-)  (intracellular)
   Genes: metE or mmuM

30. Trimethylaminoacetate:L-homosysteine S-methyltransferase (MNXR949_i), EC 2.1.1.5
   homocysteine zwitterion + betaine <=> N,N-dimethylglycine zwitterion + L-methionine zwitterion  (intracellular)
   Genes: metE or mmuM

31. L-cysteate:2-oxoglutarate aminotransferase (MNXR31786_i), EC 2.6.1.1
   2-oxoglutarate + L-cysteate(1-) <=> 3-sulfonatopyruvate(2-) + L-glutamate  (intracellular)
   Genes: MetaCyc_GJD0_1326_MONOMER

32. 5-Methylthio-5-deoxy-D-ribose-1-phosphate ketol-isomerase (MNXR3650_i), EC 5.3.1.23
   S-methyl-5-thio-alpha-D-ribose 1-phosphate(2-) <=> S-methyl-5-thio-D-ribulose 1-phosphate(2-)  (intracellular)